AGORA2 Salmonella enterica subsp enterica serovar Enteritidis str CDC 2010K 1010: genome-scale metabolic model of Salmonella enterica subsp enterica serovar Enteritidis str CDC 2010K 1010 (version 2.01)
AGORA2 reconstructs the metabolism of human-associated microbes: drafts from KBase/ModelSEED refined with the DEMETER pipeline (Heinken et al. 2023, PMID 36658342).

The model has 1885 reactions, 1539 metabolites and 944 genes. Metabolites by compartment: cytosol 1161, extracellular space 189, periplasm 189.

Subsystems (reactions, genes):
- Transport, periplasmatic: 407, 0
- Exchange/demand reaction: 208, 102
- Glycerophospholipid metabolism: 189, 26
- Fatty acid synthesis: 127, 8
- Nucleotide interconversion: 75, 42
- Vitamin B12 metabolism: 36, 28
- Glycolysis/gluconeogenesis: 35, 36
- Cell wall biosynthesis: 35, 23
- Arginine and proline metabolism: 33, 32
- Valine, leucine, and isoleucine metabolism: 31, 33
- Reactions with no subsystem: 31, 17
- Lipopolysaccharide biosynthesis: 30, 24
- Pentose phosphate pathway: 28, 30
- Ubiquinone and other terpenoid-quinone biosynthesis: 24, 18
- Pyruvate metabolism: 24, 33
- Folate metabolism: 23, 18
- Pyrimidine synthesis: 23, 17
- Citric acid cycle: 22, 33
- Methionine and cysteine metabolism: 20, 22
- Starch and sucrose metabolism: 20, 13
- Fructose and mannose metabolism: 19, 20
- Peptide metabolism: 18, 7
- Glycine, serine, alanine, and threonine metabolism: 18, 24
- NAD metabolism: 18, 17
- Biotin metabolism: 17, 9
- Histidine metabolism: 17, 15
- Pentose and glucuronate interconversions: 16, 18
- Aminosugar metabolism: 16, 16
- Lysine metabolism: 15, 12
- Terpenoid backbone biosynthesis: 15, 9
- Tyrosine metabolism: 14, 17
- Vitamin B6 metabolism: 13, 13
- Purine catabolism: 13, 12
- Purine synthesis: 13, 12
- Thiamine metabolism: 13, 14
- Vitamin B2 metabolism: 13, 13
- CoA synthesis: 12, 11
- Pyrimidine catabolism: 12, 8
- Propanoate metabolism: 11, 17
- Drug metabolism: 11, 2
- Phenylalanine metabolism: 11, 21
- Glyoxylate and dicarboxylate metabolism: 11, 20
- Butanoate metabolism: 10, 10
- Fatty acid oxidation: 10, 7
- Alanine and aspartate metabolism: 10, 17
- Glutamate metabolism: 9, 13
- Tryptophan metabolism: 9, 12
- Heme synthesis: 9, 8
- Galactose metabolism: 9, 10
- Glutathione metabolism: 8, 12
- Urea cycle: 7, 10
- Ascorbate and aldarate metabolism: 6, 4
- Sulfur metabolism: 6, 8
- Unassigned: 6, 12
- Others: 5, 6
- Beta-alanine metabolism: 4, 3
- Nucleotide salvage pathway: 4, 4
- Cholesterol metabolism: 4, 3
- Tetrahydrobiopterin metabolism: 3, 2
- Plant polysaccharide degradation: 3, 1
- Inositol phosphate metabolism: 3, 1
- Nitrogen metabolism: 3, 2
- ROS detoxification: 3, 7
- Biosynthesis of siderophore group nonribosomal peptides: 2, 2
- Nucleotide sugar metabolism: 2, 5
- tRNA Charging: 2, 2
- Carbon fixation pathways in prokaryotes: 1, 2
- Phosphonate and phosphinate metabolism: 1, 1
- Aminobenzoate degradation: 1, 2
- Transport, extracellular: 1, 0
- Miscellaneous: 1, 2
- Squalene and cholesterol synthesis: 1, 1
- Aminophosphonate metabolism: 1, 1
- Oxidative phosphorylation: 1, 1
- Lipoate metabolism: 1, 2
- Selenoamino acid metabolism: 1, 1
- Naphthalene degradation: 1, 1